Lysine degradation in an organism or community that the file does not name
Subsystem of P2_F2 (Mvgnu/glyclact), a genome-scale metabolic model of an organism or community that the file does not name. It holds 5 reactions.
The model file names no subsystems; reactions are grouped by the subsystem or pathway that their identifiers have in BiGG, VMH, KEGG or MetaCyc, so a group may be only a fragment of its pathway.

reaction | equation | compartment | EC | gene rule | PMID
ALDH_1 | H2O + (S)-Methylmalonate semialdehyde + Nicotinamide adenine dinucleotide <-> 2 H+ + Methylmalonate + Nicotinamide adenine dinucleotide - reduced | cytosol | - | - | -
DH36M | (3S)-3,6-Diaminohexanoate -> (3S,5S)-3,5-diaminohexanoate + H+ | cytosol | - | - | -
DH35O | (3S,5S)-3,5-diaminohexanoate + H2O + Nicotinamide adenine dinucleotide -> (S)-5-amino-3-oxohexanoate + Nicotinamide adenine dinucleotide - reduced + Ammonium | cytosol | - | - | -
A53C | (S)-5-amino-3-oxohexanoate + Acetyl-CoA + 3 H+ -> L-3-aminobutyryl-CoA + Acetoacetate | cytosol | - | - | -
AB3CL | L-3-aminobutyryl-CoA + H+ -> Crotonyl-CoA + Ammonium | cytosol | - | - | -